One subsystem of SRR9220513.asm1 (Gibbons-Lab/2021_microbiome_course_data), a genome-scale metabolic model of an organism or community that the file does not name: 3 reactions and 2 genes.
The model file names no subsystems; reactions are grouped by the subsystem or pathway that their identifiers have in BiGG, VMH, KEGG or MetaCyc, so a group may be only a fragment of its pathway.

- Farnesyl diphosphate + 7 Isopentenyl diphosphate → All trans Decaprenyl diphosphate + 7 Diphosphate in the cytosol. Decaprenyl synthase (EC 2.5.1.91), encoded by k141_105_28 or k141_124_7. Rhea 27802, 27803; KEGG R09249; MetaNetX MNXR97778.
- All trans Decaprenyl diphosphate + Isopentenyl diphosphate + H+ → Diphosphate + Undecaprenyl diphosphate in the cytosol. Undecaprenyl-diphosphate synthase, encoded by k141_105_28. MetaNetX MNXR105052.
- Geranylgeranyl diphosphate + 7 Isopentenyl diphosphate + H+ → 7 Diphosphate + Undecaprenyl diphosphate in the cytosol. IPDPUDCT, encoded by k141_105_28.

Subsystem: Polyprenyl Metabolism